One subsystem of Generated by homology with MetaCyc database (JunGeng/Microbiota-D3), a genome-scale metabolic model of Clostridium sp. HGF2: 3 reactions and 4 genes.

1. acetyl-CoA C-acetyltransferase;acetoacetyl-CoA thiolase;acetyl-CoA acetyltransferase;acetoacetyl-CoA beta-ketothiolase, EC 2.3.1.9
   2 acetyl-CoA ⇌ acetoacetyl-CoA + CoA  (system)
   Genes: WP_008819294.1 or WP_008819296.1
   Rhea 21039; KEGG R00238

2. (S)-3-hydroxybutyryl-CoA dehydrogenase;hydroxybutyryl-coA dehydrogenase;(S)-3-hydroxybutanoyl-CoA dehydrogeanse, EC 1.1.1.35
   NAD+ + (S)-3-hydroxybutanoyl-CoA ⇌ acetoacetyl-CoA + NADH + H+  (system)
   Genes: WP_008819292.1
   Rhea 30802; KEGG R01975

3. tert-butyl formate deformylase
   tert-butyl formate + H2O → tert-butyl alcohol + formate + H+  (system)
   Genes: WP_009587765.1
   Evidence: PMID 23116604

Genes: WP_008819294.1, WP_008819296.1, WP_008819292.1, WP_009587765.1

Subsystem: methyl tert-butyl ether degradation